Drug metabolism - other enzymes - Mycobacterium tuberculosis CDC1551
KEGG pathway mtc00983
Organism: Mycobacterium tuberculosis CDC1551 (Prokaryotes > Bacteria > Actinomycetota > Mycobacterium)
Genes are placed on KEGG's reference pathway by orthology. The organism may not use every step.
Class: Metabolism > Xenobiotics biodegradation and metabolism

## Reactions
5'-Deoxy-5-fluorocytidine => Doxifluridine (JP19/INN). 5'-Deoxy-5-fluorocytidine + H2O <=> 5'-Deoxy-5-fluorouridine + Ammonia (R08221, EC 3.5.4.5). Catalysed by cytidine deaminase: cdd (MT3416).
Doxifluridine (JP19/INN) => Fluorouracil (JP19/USP/INN). 5'-Deoxy-5-fluorouridine + Orthophosphate <=> 5-FU + 5-Deoxyribose-1-phosphate (R08222, EC 2.4.2.4). Catalysed by thymidine phosphorylase: deoA (MT3415).
5-Fluorodeoxyuridine diphosphate => 5-Fluorodeoxyuridine triphosphate. ATP + 5-Fluorodeoxyuridine diphosphate <=> ADP + 5-Fluorodeoxyuridine triphosphate (R11895, EC 2.7.4.6). Catalysed by nucleoside-diphosphate kinase: ndk (MT2521).
5-Fluorodeoxyuridine triphosphate => 5-Fluorodeoxyuridine monophosphate. 5-Fluorodeoxyuridine triphosphate + H2O <=> 5-Fluorodeoxyuridine monophosphate + Diphosphate (R11896, EC 3.6.1.23). Catalysed by dUTP diphosphatase: dut (MT2771).
5-Fluorouridine diphosphate => 5-Fluorouridine triphosphate. ATP + 5-Fluorouridine diphosphate <=> ADP + 5-Fluorouridine triphosphate (R11894, EC 2.7.4.6). Catalysed by nucleoside-diphosphate kinase: ndk.
Fluorouracil (JP19/USP/INN) <=> Floxuridine (USP/INN). 5-FU + 2-Deoxy-D-ribose 1-phosphate <=> 5-Fluorodeoxyuridine + Orthophosphate (R08230, EC 2.4.2.4). Catalysed by thymidine phosphorylase: deoA.
6-Methylmercaptopurine => 6-Methylthiopurine 5'-monophosphate ribonucleotide. 6-Methylmercaptopurine + 5-Phospho-alpha-D-ribose 1-diphosphate <=> 6-Methylthiopurine 5'-monophosphate ribonucleotide + Diphosphate (R08238, EC 2.4.2.8). Catalysed by hypoxanthine phosphoribosyltransferase: hpt (MT3726).
Mercaptopurine (INN) => 6-Thioinosine-5'-monophosphate. 6-Mercaptopurine + 5-Phospho-alpha-D-ribose 1-diphosphate <=> 6-Thioinosine-5'-monophosphate + Diphosphate (R08237, EC 2.4.2.8). Catalysed by hypoxanthine phosphoribosyltransferase: hpt.
6-Thioinosine-5'-monophosphate => 6-Thioxanthine 5'-monophosphate. 6-Thioinosine-5'-monophosphate + NAD+ + H2O <=> 6-Thioxanthine 5'-monophosphate + NADH + H+ (R08240, EC 1.1.1.205). Catalysed by IMP dehydrogenase: MT3518, guaB-2 (MT3519).
6-Thioxanthine 5'-monophosphate => 6-Thioguanosine monophosphate. 6-Thioxanthine 5'-monophosphate + ATP + L-Glutamine + H2O <=> 6-Thioguanosine monophosphate + AMP + Diphosphate + L-Glutamate (R08244, EC 6.3.5.2). Catalysed by GMP synthase (glutamine-hydrolysing): guaA (MT3504).
6-Mercaptopurine ribonucleoside triphosphate => 6-Thioinosine-5'-monophosphate. 6-Mercaptopurine ribonucleoside triphosphate + H2O <=> 6-Thioinosine-5'-monophosphate + Diphosphate (R08243, EC 3.6.1.66). Catalysed by XTP/dITP diphosphohydrolase: MT1382.
Tioguanine (INN) => 6-Thioguanosine monophosphate. Thioguanine + 5-Phospho-alpha-D-ribose 1-diphosphate <=> 6-Thioguanosine monophosphate + Diphosphate (R08245, EC 2.4.2.8). Catalysed by hypoxanthine phosphoribosyltransferase: hpt.
Isoniazid (JP19/USP/INN) => N-Acetylisoniazid. Acetyl-CoA + Isoniazid <=> CoA + N-Acetylisoniazid (R08248, EC 2.3.1.5). Catalysed by arylamine N-acetyltransferase: nhoA (MT3671).
Acetylhydrazine => N,N'-Diacetylhydrazine. Acetyl-CoA + Acetylhydrazine <=> CoA + N,N'-Diacetylhydrazine (R08250, EC 2.3.1.5). Catalysed by arylamine N-acetyltransferase: nhoA.
Hydrazine => Acetylhydrazine. Acetyl-CoA + Hydrazine <=> CoA + Acetylhydrazine (R11902, EC 2.3.1.5). Catalysed by arylamine N-acetyltransferase: nhoA.
Isoniazid (JP19/USP/INN) => Isonicotinoyl radical. Isoniazid + Hydrogen peroxide <=> Isonicotinoyl radical + Diimine + 2 H2O (R11906, EC 1.11.1.21). Catalysed by catalase-peroxidase: katG (MT1959).
